Alanine and aspartate metabolism in Lachnoclostridium nov ERR1022276
Subsystem of AGORA2 Lachnoclostridium nov ERR1022276, a genome-scale metabolic model of Lachnoclostridium nov ERR1022276, version 2.01. It holds 7 reactions and 8 genes.
Reactions are grouped by the subsystem they have in other AGORA2 strains.

- L-alanine + H2O + NAD+ <=> H+ + NADH + Ammonium + Pyruvate in the cytoplasm. Alanine dehydrogenase (EC 1.4.1.1), encoded by ERR1022276.contigs.RAST.CDS.2222. MetaNetX MNXR81648.
- L-alanine <=> D-alanine in the cytoplasm. Alanine Racemase (EC 5.1.1.1), encoded by ERR1022276.contigs.RAST.CDS.2618. Rhea 20252; KEGG R00401; MetaNetX MNXR95693.
- 2 D-alanine + ATP => ADP + D-Alanyl-D-alanine + H+ + phosphate in the cytoplasm. D-alanine--D-alanine ligase (EC 6.3.2.4), no gene assigned. MetaNetX MNXR614.
- L-aspartate + ATP + L-citrulline => AMP + N(omega)-(L-Arginino)succinate + H+ + Diphosphate in the cytoplasm. Argininosuccinate Synthase (EC 6.3.4.5), encoded by ERR1022276.contigs.RAST.CDS.588. Rhea 10935; KEGG R01954; MetaNetX MNXR95949.
- N(omega)-(L-Arginino)succinate <=> L-arginine + Fumarate in the cytoplasm. Argininosuccinate Lyase (EC 4.3.2.1), encoded by ERR1022276.contigs.RAST.CDS.2656. Rhea 24023; KEGG R01086; MetaNetX MNXR95948.
- L-aspartate + ATP + Ammonium => AMP + L-asparagine + H+ + Diphosphate in the cytoplasm. asparagine synthetase (EC 6.3.1.1), encoded by ERR1022276.contigs.RAST.CDS.2551. MetaNetX MNXR81756.
- 2-Oxoglutarate + L-aspartate <=> L-glutamate + Oxaloacetate in the cytoplasm. Aspartate Transaminase (EC 2.6.1.1), encoded by ERR1022276.contigs.RAST.CDS.347 or ERR1022276.contigs.RAST.CDS.1145 or ERR1022276.contigs.RAST.CDS.1169. Rhea 21827; KEGG R00355; MetaNetX MNXR96079.

Genes: ERR1022276.contigs.RAST.CDS.2222, ERR1022276.contigs.RAST.CDS.2618, ERR1022276.contigs.RAST.CDS.2656, ERR1022276.contigs.RAST.CDS.588, ERR1022276.contigs.RAST.CDS.2551, ERR1022276.contigs.RAST.CDS.347, ERR1022276.contigs.RAST.CDS.1145, ERR1022276.contigs.RAST.CDS.1169